Membrane bioenergetics in Streptomyces paucisporeus CGMCC 4 2025
Subsystem of EMBL GEMs Streptomyces paucisporeus CGMCC 4 2025, a genome-scale metabolic model of Streptomyces paucisporeus CGMCC 4 2025. It holds 3 reactions and 4 genes.
The model file names no subsystems; reactions are grouped by the subsystem or pathway that their identifiers have in BiGG, VMH, KEGG or MetaCyc, so a group may be only a fragment of its pathway.

- FMN + H+ + NADPH => NADP+ + Flavin mononucleotide reduced in the cytosol. FMN reductase  NADPH dependent, no gene assigned.
- 2 H+ [cytosol] + 0.5 O2 [cytosol] + Menaquinol 7 [cytosol] => H2O [cytosol] + 2 H+ [extracellular space] + Menaquinone 7 [cytosol]. Menaquinol oxidase  71 protons, encoded by WP_073496634.1 and WP_073496636.1.
- H+ + NADH + Menaquinone 7 => NAD+ + Menaquinol 7 in the cytosol. NADH dehydrogenase  Menaquinone 7  no proton, encoded by WP_073501103.1 or WP_073502616.1.

Genes: WP_073496634.1, WP_073496636.1, WP_073501103.1, WP_073502616.1